Pathway: Cysteine and methionine metabolism - Marivivens sp. LCG002
KEGG pathway malc00270
Organism: Marivivens sp. LCG002 (Prokaryotes > Bacteria > Alphaproteobacteria > Marivivens)
Projected from a reference pathway through KEGG orthologs, so not all of it need apply to this organism.
Class: Metabolism > Amino acid metabolism

Methionine biosynthesis, aspartate => homoserine => methionine (module M00017, partly present)
1. L-Aspartate => 4-Phospho-L-aspartate. ATP + L-Aspartate <=> ADP + 4-Phospho-L-aspartate (R00480, EC 2.7.2.4). Catalysed by aspartate kinase: QQG91_01385.
2. 4-Phospho-L-aspartate => L-Aspartate 4-semialdehyde. L-Aspartate 4-semialdehyde + Orthophosphate + NADP+ <=> 4-Phospho-L-aspartate + NADPH + H+ (R02291, EC 1.2.1.11). Catalysed by aspartate-semialdehyde dehydrogenase: QQG91_00360.
3. L-Aspartate 4-semialdehyde <=> L-Homoserine. L-Homoserine + NAD+ <=> L-Aspartate 4-semialdehyde + NADH + H+ (R01773, EC 1.1.1.3). Catalysed by homoserine dehydrogenase: QQG91_03715. Alternatively: L-Homoserine + NADP+ <=> L-Aspartate 4-semialdehyde + NADPH + H+ (R01775, EC 1.1.1.3). Catalysed by homoserine dehydrogenase: QQG91_03715.
4. L-Homoserine <=> O-Succinyl-L-homoserine. Succinyl-CoA + L-Homoserine <=> CoA + O-Succinyl-L-homoserine (R01777, EC 2.3.1.46). Catalysed by homoserine O-succinyltransferase/O-acetyltransferase: metA (QQG91_06825).
5. O-Succinyl-L-homoserine => L-Cystathionine. Reaction R03260. No gene is listed for this step.
6. From the product of step 3: L-Homoserine => O-Phospho-L-homoserine. Reaction R01771. No gene is listed for this step.
7. O-Phospho-L-homoserine => L-Cystathionine. Reaction R13363. No gene is listed for this step.
8. L-Cystathionine => L-Homocysteine. L-Cystathionine + H2O <=> L-Homocysteine + Ammonia + Pyruvate (R01286, EC 4.4.1.13). Catalysed by cysteine-S-conjugate beta-lyase: QQG91_00855.
9. L-Homocysteine => L-Methionine. 5-Methyltetrahydrofolate + L-Homocysteine <=> Tetrahydrofolate + L-Methionine (R00946, EC 2.1.1.13). Catalysed by 5-methyltetrahydrofolate--homocysteine methyltransferase: bmt (QQG91_05825), QQG91_06110.

Methionine degradation (module M00035, partly present)
1. L-Methionine => S-Adenosyl-L-methionine. Orthophosphate + Diphosphate + S-Adenosyl-L-methionine <=> ATP + L-Methionine + H2O (R00177, EC 2.5.1.6). Catalysed by S-adenosylmethionine synthetase: metK (QQG91_01685), metK (QQG91_02970).
2. S-Adenosyl-L-methionine => S-Adenosyl-L-homocysteine. S-Adenosyl-L-methionine + DNA cytosine <=> S-Adenosyl-L-homocysteine + 5-Methylcytosine in DNA (R04858, EC 2.1.1.37). Catalysed by DNA (cytosine-5)-methyltransferase 1: dcm (QQG91_11435).
3. S-Adenosyl-L-homocysteine => L-Homocysteine. S-Adenosyl-L-homocysteine + H2O <=> Adenosine + L-Homocysteine (R00192, EC 3.13.2.1). Catalysed by adenosylhomocysteinase: ahcY (QQG91_02975), ahcY (QQG91_14285).
4. L-Serine + L-Homocysteine => L-Cystathionine. Reaction R01290. No gene is listed for this step.

Further reactions
* 5'-Methylthioadenosine => S-Methyl-5-thio-D-ribose 1-phosphate. 5'-Methylthioadenosine + Orthophosphate <=> Adenine + S-Methyl-5-thio-D-ribose 1-phosphate (R01402, EC 2.4.2.28). Catalysed by 5'-methylthioadenosine phosphorylase: QQG91_11555; purine-nucleoside/S-methyl-5'-thioadenosine phosphorylase / adenosine deaminase: pgeF (QQG91_11895).
* 4-Methylthio-2-oxobutanoic acid => L-Methionine. 4-Methylthio-2-oxobutanoic acid + L-Glutamate <=> L-Methionine + 2-Oxoglutarate (R07396, EC 2.6.1.57). Catalysed by aromatic-amino-acid transaminase: QQG91_00635.
* L-Serine <=> O-Acetyl-L-serine. L-Serine + Acetyl-CoA <=> O-Acetyl-L-serine + CoA (R00586, EC 2.3.1.30). Catalysed by serine O-acetyltransferase: cysE (QQG91_07470).
* Methanethiol => L-Methionine. O-Acetyl-L-homoserine + Methanethiol <=> L-Methionine + Acetate (R00651, EC 2.5.1.49). Catalysed by O-acetylhomoserine (thiol)-lyase: QQG91_07845.
* S-Adenosyl-L-methionine => N-Acyl-L-homoserine lactone + 5'-Methylthioadenosine. Acyl-[acyl-carrier protein] + S-Adenosyl-L-methionine <=> Acyl-carrier protein + 5'-Methylthioadenosine + N-Acyl-L-homoserine lactone (R08940, EC 2.3.1.184). Catalysed by acyl homoserine lactone synthase: QQG91_11070.
* L-Homoserine => O-Acetyl-L-homoserine. Acetyl-CoA + L-Homoserine <=> CoA + O-Acetyl-L-homoserine (R01776, EC 2.3.1.31). Catalysed by homoserine O-succinyltransferase/O-acetyltransferase: metA.
* O-Acetyl-L-homoserine => L-Homocysteine. O-Acetyl-L-homoserine + Hydrogen sulfide <=> L-Homocysteine + Acetate (R01287, EC 2.5.1.49). Catalysed by O-acetylhomoserine (thiol)-lyase: QQG91_07845.
* O-Acetyl-L-homoserine => L-Homocysteine. O-Acetyl-L-homoserine + Thiosulfate + Thioredoxin + H+ <=> L-Homocysteine + Sulfite + Thioredoxin disulfide + Acetate (R02026). Catalysed by O-acetylhomoserine (thiol)-lyase: QQG91_07845.
* 2-Oxobutanoate <=> (S)-2-Aminobutanoate. (S)-2-Aminobutanoate + 2-Oxoglutarate <=> 2-Oxobutanoate + L-Glutamate (R10991, EC 2.6.1.42). Catalysed by branched-chain amino acid aminotransferase: QQG91_05275, QQG91_13735.
* (S)-2-Aminobutanoate => gamma-L-Glutamyl-L-2-aminobutyrate. ATP + L-Glutamate + (S)-2-Aminobutanoate <=> ADP + Orthophosphate + gamma-L-Glutamyl-L-2-aminobutyrate (R10993, EC 6.3.2.2). Catalysed by glutamate---cysteine ligase: QQG91_12875.
* O-Succinyl-L-homoserine => L-Homocysteine. O-Succinyl-L-homoserine + Hydrogen sulfide <=> L-Homocysteine + Succinate (R01288, EC 2.5.1.-). Catalysed by O-succinylhomoserine sulfhydrylase: metZ (QQG91_09445).
* L-Cysteine <=> Pyruvate. L-Cysteine + H2O <=> Hydrogen sulfide + Pyruvate + Ammonia (R00782, EC 4.4.1.13). Catalysed by cysteine-S-conjugate beta-lyase: QQG91_00855.
* 3-Sulfino-L-alanine => 3-Sulfinylpyruvate. 3-Sulfino-L-alanine + 2-Oxoglutarate <=> 3-Sulfinylpyruvate + L-Glutamate (R02619, EC 2.6.1.1). Catalysed by aspartate aminotransferase: QQG91_09785.
* Mercaptopyruvate => Pyruvate. Mercaptopyruvate + Thioredoxin <=> Hydrogen sulfide + Pyruvate + Thioredoxin disulfide (R03105, EC 2.8.1.2). Catalysed by thiosulfate/3-mercaptopyruvate sulfurtransferase: sseA (QQG91_00640).
* L-Cysteine <=> Mercaptopyruvate. L-Cysteine + 2-Oxoglutarate <=> Mercaptopyruvate + Glutamate (R00896, EC 2.6.1.1). Catalysed by aspartate aminotransferase: QQG91_09785.
* L-Cysteate <=> 3-Sulfopyruvate. L-Cysteate + 2-Oxoglutarate <=> 3-Sulfopyruvate + L-Glutamate (R02433, EC 2.6.1.1). Catalysed by aspartate aminotransferase: QQG91_09785.
* L-Cystine => Thiocysteine. L-Cystine + H2O <=> Pyruvate + Ammonia + Thiocysteine (R02408, EC 4.4.1.13). Catalysed by cysteine-S-conjugate beta-lyase: QQG91_00855.
* L-Serine => Dehydroalanine. L-Serine <=> Dehydroalanine + H2O (R00590, EC 4.3.1.17). Catalysed by L-serine dehydratase: QQG91_03950.
* O-Phospho-L-serine <=> 3-Phosphonooxypyruvate. O-Phospho-L-serine + 2-Oxoglutarate <=> 3-Phosphonooxypyruvate + L-Glutamate (R04173, EC 2.6.1.52). Catalysed by phosphoserine aminotransferase: QQG91_00270.
* 3-Phosphonooxypyruvate <=> 3-Phospho-D-glycerate. 3-Phospho-D-glycerate + NAD+ <=> 3-Phosphonooxypyruvate + NADH + H+ (R01513, EC 1.1.1.95). Catalysed by D-3-phosphoglycerate dehydrogenase / 2-oxoglutarate reductase: serA (QQG91_00265), QQG91_08940.
* L-Methionine S-oxide => L-Methionine. L-Methionine + Thioredoxin disulfide + H2O <=> L-Methionine S-oxide + Thioredoxin (R02025, EC 1.8.4.14). Catalysed by L-methionine (R)-S-oxide reductase: QQG91_13365.
* (2R)-3-Sulfolactate <=> 3-Sulfopyruvate. (2R)-3-Sulfolactate + NAD+ <=> 3-Sulfopyruvate + NADH + H+ (R07136, EC 1.1.1.37). Catalysed by malate dehydrogenase: mdh (QQG91_11215).

Other genes on the map
* QQG91_07190: cysteine synthase

Modules complete in this genome
* Cysteine biosynthesis, serine => cysteine (M00021)
